Cardiolipin Biosynthesis CL(18:4(6Z,9Z,12Z,15Z)/16:0/20:3(11Z,14Z,17Z)/22:6(4Z,7Z,10Z,13Z,16Z,19Z)) (SMP0659704)

Organism: Rattus norvegicus
Category: Metabolite Pathway / Metabolic

Summary:
Cardiolipin (CL) is an important component of the inner mitochondrial membrane where it constitutes about 20% of the total lipid composition. It is essential for the optimal function of numerous enzymes that are involved in mitochondrial energy metabolism (Wikipedia). Cardiolipin biosynthesis occurs mainly in the mitochondria, but there also exists an alternative synthesis route for CDP-diacylglycerol that takes place in the endoplasmic reticulum. This second route may supplement this pathway. All membrane-localized enzymes are coloured dark green in the image. First, dihydroxyacetone phosphate (or glycerone phosphate) from glycolysis is used by the cytosolic enzyme glycerol-3-phosphate dehydrogenase [NAD(+)] to synthesize sn-glycerol 3-phosphate. Second, the mitochondrial outer membrane enzyme glycerol-3-phosphate acyltransferase esterifies an acyl-group to the sn-1 position of sn-glycerol 3-phosphate to form 1-acyl-sn-glycerol 3-phosphate (lysophosphatidic acid or LPA). Third, the enzyme 1-acyl-sn-glycerol-3-phosphate acyltransferase converts LPA into phosphatidic acid (PA or 1,2-diacyl-sn-glycerol 3-phosphate) by esterifying an acyl-group to the sn-2 position of the glycerol backbone. PA is then transferred to the inner mitochondrial membrane to continue cardiolipin synthesis. Fourth, magnesium-dependent phosphatidate cytidylyltransferase catalyzes the conversion of PA into CDP-diacylglycerol. Fifth, CDP-diacylglycerol--glycerol-3-phosphate 3-phosphatidyltransferase synthesizes phosphatidylglycerophosphate (PGP). Sixth, phosphatidylglycerophosphatase and protein-tyrosine phosphatase dephosphorylates PGP to form phosphatidylglycerol (PG). Last, cardiolipin synthase catalyzes the synthesis of cardiolipin by transferring a phosphatidyl group from a second CDP-diacylglycerol to PG. It requires a divalent metal cation cofactor.

References:
PMID 15057822, PMID 22673903, PMID 15489334, PMID 15632090